315405.0 (lanl/friendlyNets): mevalonate pathway III (archaea)
Organism: Streptococcus gallolyticus
3 reactions.
The model file names no subsystems; reactions are grouped by the subsystem or pathway that their identifiers have in BiGG, VMH, KEGG or MetaCyc, so a group may be only a fragment of its pathway.

1. rxn43975_c0, EC 2.7.1.185
   ATP + Mevalonic acid → (3R)-5-hydroxy-3-methyl-3-(phosphonatooxy)pentanoate + ADP + H+  (cytosol)

2. (R)-mevalonate 3-phosphate 5-hosphotransferase, EC 2.7.1.186
   ATP + (3R)-5-hydroxy-3-methyl-3-(phosphonatooxy)pentanoate → (3R)-3-methyl-3,5-bis(phosphonatooxy)pentanoate + ADP + H+  (cytosol)

3. rxn41263_c0, EC 4.1.1.110
   H+ + (3R)-3-methyl-3,5-bis(phosphonatooxy)pentanoate → Isopentenyl phosphate + Phosphate + CO2  (cytosol)